Thiamine metabolism in Lacticaseibacillus rhamnosus
Subsystem of Lactobacillus rhamnosus strain 214_LRHA (Tjmoutinho/Lactobacillus), a genome-scale metabolic model of Lacticaseibacillus rhamnosus. It holds 7 reactions and 8 genes.
The model file names no subsystems; reactions are grouped by the subsystem or pathway that their identifiers have in BiGG, VMH, KEGG or MetaCyc, so a group may be only a fragment of its pathway.

- ATP + Thiamin <=> AMP + TPP + H+ in the cytosol. ATP:thiamine diphosphotransferase (EC 2.7.6.2), encoded by 47715__SBML_DOTfSBML_DOT__peg_._1732.
- ATP + H+ + Thiamine phosphate <=> ADP + TPP in the cytosol. ATP:thiamin-phosphate phosphotransferase (EC 2.7.4.16), encoded by 47715__SBML_DOTfSBML_DOT__peg_._2453.
- H2O + Thiamin => H+ + Toxopyrimidine + 4-Methyl-5--2-hydroxyethyl-thiazole in the cytosol. Thiamin hydrolase (EC 3.5.99.2), encoded by 47715__SBML_DOTfSBML_DOT__peg_._1938 or 47715__SBML_DOTfSBML_DOT__peg_._1986.
- ATP + Toxopyrimidine <=> ADP + H+ + 4-Amino-5-phosphomethyl-2-methylpyrimidine in the cytosol. ATP:4-amino-5-hydroxymethyl-2-methylpyrimidine 5-phosphotransferase (EC 2.7.1.49), encoded by 47715__SBML_DOTfSBML_DOT__peg_._1563 or 47715__SBML_DOTfSBML_DOT__peg_._1934.
- ATP + H+ + 4-Amino-5-phosphomethyl-2-methylpyrimidine <=> ADP + 4-Amino-2-methyl-5-diphosphomethylpyrimidine in the cytosol. ATP:4-amino-2-methyl-5-phosphomethylpyrimidine phosphotransferase (EC 2.7.4.7), encoded by 47715__SBML_DOTfSBML_DOT__peg_._1563 or 47715__SBML_DOTfSBML_DOT__peg_._1934.
- 4-Methyl-5--2-phosphoethyl-thiazole + 4-Amino-2-methyl-5-diphosphomethylpyrimidine <=> PPi + Thiamine phosphate in the cytosol. 2-methyl-4-amino-5-hydroxymethylpyrimidine-diphosphate:4-methyl-5-(2-phosphoethyl)-thiazole 2-methyl-4-aminopyridine-5-methenyltransferase (EC 2.5.1.3), encoded by 47715__SBML_DOTfSBML_DOT__peg_._1935.
- ATP + 4-Methyl-5--2-hydroxyethyl-thiazole <=> ADP + H+ + 4-Methyl-5--2-phosphoethyl-thiazole in the cytosol. ATP:4-methyl-5-(2-hydroxyethyl)-thiazole 2-phosphotransferase (EC 2.7.1.50), encoded by 47715__SBML_DOTfSBML_DOT__peg_._1936.